Glycolysis / Gluconeogenesis - Pectobacterium carotovorum subsp. carotovorum PC1
KEGG pathway pct00010
Organism: Pectobacterium carotovorum subsp. carotovorum PC1 (Prokaryotes > Bacteria > Enterobacteria > Pectobacterium)
Projected from a reference pathway through KEGG orthologs, so not all of it need apply to this organism.
Class: Metabolism > Carbohydrate metabolism

Glycolysis is the process of converting glucose into pyruvate and generating small amounts of ATP (energy) and NADH (reducing power). It is a central pathway that produces important precursor metabolites: six-carbon compounds of glucose-6P and fructose-6P and three-carbon compounds of glycerone-P, glyceraldehyde-3P, glycerate-3P, phosphoenolpyruvate, and pyruvate. Acetyl-CoA, another important precursor metabolite, is produced by oxidative decarboxylation of pyruvate. When the enzyme genes of this pathway are examined in completely sequenced genomes, the reaction steps of three-carbon compounds from glycerone-P to pyruvate form a conserved core module, which is found in almost all organisms and which sometimes contains operon structures in bacterial genomes. Gluconeogenesis is a synthesis pathway of glucose from noncarbohydrate precursors. It is essentially a reversal of glycolysis with minor variations of alternative paths.

Gluconeogenesis, oxaloacetate => fructose-6P (module M00003, complete in this genome):
1. Oxaloacetate => Phosphoenolpyruvate. ATP + Oxaloacetate <=> ADP + Phosphoenolpyruvate + CO2 (R00341, EC 4.1.1.49). Catalysed by phosphoenolpyruvate carboxykinase (ATP): PC1_3896.
2. Phosphoenolpyruvate <=> 2-Phospho-D-glycerate. 2-Phospho-D-glycerate <=> Phosphoenolpyruvate + H2O (R00658, EC 4.2.1.11). Catalysed by enolase 1/2/3: PC1_3386.
3. 2-Phospho-D-glycerate <=> 3-Phospho-D-glycerate (R01518, EC 5.4.2.11). Catalysed by 2,3-bisphosphoglycerate-dependent phosphoglycerate mutase: PC1_1258; 2,3-bisphosphoglycerate-dependent phosphoglycerate mutase: PC1_3674.
4. 3-Phospho-D-glycerate <=> 3-Phospho-D-glyceroyl phosphate. ATP + 3-Phospho-D-glycerate <=> ADP + 3-Phospho-D-glyceroyl phosphate (R01512, EC 2.7.2.3). Catalysed by phosphoglycerate kinase: PC1_3701.
5. 3-Phospho-D-glyceroyl phosphate <=> D-Glyceraldehyde 3-phosphate. D-Glyceraldehyde 3-phosphate + Orthophosphate + NAD+ <=> 3-Phospho-D-glyceroyl phosphate + NADH + H+ (R01061, EC 1.2.1.12). Catalysed by glyceraldehyde 3-phosphate dehydrogenase (phosphorylating): PC1_1965.
6. D-Glyceraldehyde 3-phosphate <=> Glycerone phosphate (R01015, EC 5.3.1.1). Catalysed by triosephosphate isomerase (TIM): PC1_0154.
7. Glycerone phosphate + D-Glyceraldehyde 3-phosphate <=> D-Fructose 1,6-bisphosphate. D-Fructose 1,6-bisphosphate <=> Glycerone phosphate + D-Glyceraldehyde 3-phosphate (R01068, EC 4.1.2.13). Catalysed by fructose-bisphosphate aldolase, class II: PC1_0323, PC1_0324, PC1_3700.
8. D-Fructose 1,6-bisphosphate => D-Fructose 6-phosphate. D-Fructose 1,6-bisphosphate + H2O <=> D-Fructose 6-phosphate + Orthophosphate (R00762, EC 3.1.3.11). Catalysed by fructose-1,6-bisphosphatase II: PC1_0158; fructose-1,6-bisphosphatase I: PC1_3714.

Pyruvate oxidation, pyruvate => acetyl-CoA (module M00307, complete in this genome):
1. Pyruvate + Thiamin diphosphate => 2-(alpha-Hydroxyethyl)thiamine diphosphate. Pyruvate + Thiamin diphosphate <=> 2-(alpha-Hydroxyethyl)thiamine diphosphate + CO2 (R00014, EC 1.2.4.1). Catalysed by pyruvate dehydrogenase E1 component: PC1_3568.
2. 2-(alpha-Hydroxyethyl)thiamine diphosphate + Enzyme N6-(lipoyl)lysine <=> [Dihydrolipoyllysine-residue acetyltransferase] S-acetyldihydrolipoyllysine + Thiamin diphosphate (R03270, EC 1.2.4.1). Catalysed by pyruvate dehydrogenase E1 component: PC1_3568.
3. [Dihydrolipoyllysine-residue acetyltransferase] S-acetyldihydrolipoyllysine <=> Acetyl-CoA + Enzyme N6-(dihydrolipoyl)lysine. Acetyl-CoA + Enzyme N6-(dihydrolipoyl)lysine <=> CoA + [Dihydrolipoyllysine-residue acetyltransferase] S-acetyldihydrolipoyllysine (R02569, EC 2.3.1.12). Catalysed by pyruvate dehydrogenase E2 component (dihydrolipoyllysine-residue acetyltransferase): PC1_3567.
Alternative to steps 1-3: Pyruvate => Acetyl-CoA. Pyruvate + CoA + NAD+ <=> Acetyl-CoA + CO2 + NADH + H+ (R00209, EC 1.2.1.104). Catalysed by pyruvate dehydrogenase E1 component: PC1_3568; dihydrolipoyl dehydrogenase: PC1_3566; pyruvate dehydrogenase E2 component (dihydrolipoyllysine-residue acetyltransferase): PC1_3567. Alternatively: 2 Reduced ferredoxin + Acetyl-CoA + CO2 + 2 H+ <=> 2 Oxidized ferredoxin + Pyruvate + CoA (R01196, EC 1.2.7.1). Catalysed by pyruvate-ferredoxin/flavodoxin oxidoreductase: PC1_0698. Alternatively: Pyruvate + CoA + Oxidized flavodoxin <=> Acetyl-CoA + CO2 + Reduced flavodoxin (R10866, EC 1.2.8.1). Catalysed by pyruvate-ferredoxin/flavodoxin oxidoreductase: PC1_0698.
4. Enzyme N6-(dihydrolipoyl)lysine <=> Enzyme N6-(lipoyl)lysine. Enzyme N6-(dihydrolipoyl)lysine + NAD+ <=> Enzyme N6-(lipoyl)lysine + NADH + H+ (R07618, EC 1.8.1.4). Catalysed by dihydrolipoyl dehydrogenase: PC1_3566.

Glycolysis (Embden-Meyerhof pathway), glucose => pyruvate (module M00001, partly present):
1. alpha-D-Glucose => alpha-D-Glucose 6-phosphate. Reaction R01786 or R02189 or R09085. No gene is listed for this step.
2. alpha-D-Glucose 6-phosphate <=> D-Fructose 6-phosphate (R13199, EC 5.3.1.9). Catalysed by glucose-6-phosphate isomerase: PC1_3768.
3. D-Fructose 6-phosphate => D-Fructose 1,6-bisphosphate. ATP + D-Fructose 6-phosphate <=> ADP + D-Fructose 1,6-bisphosphate (R00756, EC 2.7.1.11). Catalysed by 6-phosphofructokinase 1: PC1_0140, PC1_1956.
4. D-Fructose 1,6-bisphosphate <=> Glycerone phosphate + D-Glyceraldehyde 3-phosphate. Reaction R01068 (PC1_0323, PC1_0324, PC1_3700), as in step 7 of module M00003.
5. Glycerone phosphate <=> D-Glyceraldehyde 3-phosphate. Reaction R01015 (PC1_0154), as in step 6 of module M00003.
6. D-Glyceraldehyde 3-phosphate <=> 3-Phospho-D-glyceroyl phosphate. Reaction R01061 (PC1_1965), as in step 5 of module M00003.
7. 3-Phospho-D-glyceroyl phosphate <=> 3-Phospho-D-glycerate. Reaction R01512 (PC1_3701), as in step 4 of module M00003.
8. 3-Phospho-D-glycerate <=> 2-Phospho-D-glycerate. Reaction R01518 (PC1_1258, PC1_3674), as in step 3 of module M00003.
9. 2-Phospho-D-glycerate <=> Phosphoenolpyruvate. Reaction R00658 (PC1_3386), as in step 2 of module M00003.
10. Phosphoenolpyruvate => Pyruvate. ATP + Pyruvate <=> ADP + Phosphoenolpyruvate (R00200, EC 2.7.1.40). Catalysed by pyruvate kinase: PC1_1830, PC1_2441.

Further reactions:
alpha-D-Glucose <=> beta-D-Glucose (R01602, EC 5.1.3.3). Catalysed by aldose 1-epimerase: PC1_1264.
alpha-D-Glucose 6-phosphate <=> beta-D-Glucose 6-phosphate (R02739, EC 5.1.3.15, 5.3.1.9). Catalysed by glucose-6-phosphate 1-epimerase: PC1_1964; glucose-6-phosphate isomerase: PC1_3768.
alpha-D-Glucose 6-phosphate <=> beta-D-Fructose 6-phosphate (R02740, EC 5.3.1.9). Catalysed by glucose-6-phosphate isomerase: PC1_3768.
Pyruvate <=> Phosphoenolpyruvate. ATP + Pyruvate + H2O <=> AMP + Phosphoenolpyruvate + Orthophosphate (R00199, EC 2.7.9.2). Catalysed by pyruvate, water dikinase: PC1_2456.
Acetate => Acetyl-CoA. ATP + Acetate + CoA <=> AMP + Diphosphate + Acetyl-CoA (R00235, EC 6.2.1.1). Catalysed by acetyl-CoA synthetase: PC1_0685.
Acetaldehyde <=> Acetate. Acetaldehyde + NADP+ + H2O <=> Acetate + NADPH + H+ (R00711, EC 1.2.1.-). Catalysed by aldehyde dehydrogenase: PC1_4158.
Ethanol <=> Acetaldehyde. Ethanol + NADP+ <=> Acetaldehyde + NADPH + H+ (R00746, EC 1.1.1.2). Catalysed by alcohol/geraniol dehydrogenase (NADP+): PC1_2982; alcohol dehydrogenase (NADP+): PC1_3742.
Ethanol <=> Acetaldehyde. Ethanol + NAD+ <=> Acetaldehyde + NADH + H+ (R00754, EC 1.1.1.1). Catalysed by S-(hydroxymethyl)glutathione dehydrogenase / alcohol dehydrogenase: PC1_1667; acetaldehyde dehydrogenase / alcohol dehydrogenase: PC1_1983; alcohol dehydrogenase, propanol-preferring: PC1_2984.
D-Glucose 1-phosphate => alpha-D-Glucose. D-Glucose 1-phosphate + H2O <=> alpha-D-Glucose + Orthophosphate (R00947, EC 3.1.3.10). Catalysed by glucose-1-phosphatase: PC1_4218.
D-Glucose 1-phosphate <=> alpha-D-Glucose 6-phosphate (R00959, EC 5.4.2.2). Catalysed by phosphoglucomutase: PC1_1212.
D-Glucose => alpha-D-Glucose 6-phosphate. Protein N(pi)-phospho-L-histidine + D-Glucose <=> Protein histidine + alpha-D-Glucose 6-phosphate (R02738, EC 2.7.1.199). Catalysed by sugar PTS system EIIA component: PC1_0773; glucose PTS system EIICB or EIICBA component: PC1_2495; maltose/glucose PTS system EIICB component: PC1_3019.
Salicin => Salicin 6-phosphate. Protein N(pi)-phospho-L-histidine + Salicin <=> Protein histidine + Salicin 6-phosphate (R04394, EC 2.7.1.-). Catalysed by beta-glucoside (arbutin/salicin/cellobiose) PTS system EIICB component: PC1_2141; sugar PTS system EIIA component: PC1_0773.
Salicin 6-phosphate => beta-D-Glucose 6-phosphate. Salicin 6-phosphate + H2O <=> Salicyl alcohol + beta-D-Glucose 6-phosphate (R05134, EC 3.2.1.86). Catalysed by 6-phospho-beta-glucosidase: PC1_1348, PC1_2140, PC1_0012, PC1_2438, PC1_0543, PC1_1461, PC1_1327, PC1_0030, PC1_0743, PC1_3468.
Arbutin => Arbutin 6-phosphate. Protein N(pi)-phospho-L-histidine + Arbutin <=> Protein histidine + Arbutin 6-phosphate (R05132, EC 2.7.1.-). Catalysed by beta-glucoside (arbutin/salicin/cellobiose) PTS system EIICB component: PC1_2141; sugar PTS system EIIA component: PC1_0773.
Arbutin 6-phosphate => beta-D-Glucose 6-phosphate. Arbutin 6-phosphate + H2O <=> Hydroquinone + beta-D-Glucose 6-phosphate (R05133, EC 3.2.1.86). Catalysed by 6-phospho-beta-glucosidase: PC1_1348, PC1_2140, PC1_0012, PC1_2438, PC1_0543, PC1_1461, PC1_1327, PC1_0030, PC1_0743, PC1_3468.

Modules complete in this genome:
Glycolysis, core module involving three-carbon compounds (M00002)
Gluconeogenesis, oxaloacetate => fructose-6P (M00003)
Pyruvate oxidation, pyruvate => acetyl-CoA (M00307)
